AGORA2 Escherichia coli NA114: Ascorbate and aldarate metabolism
Organism: Escherichia coli NA114
8 reactions and 15 genes.

- 2-Dehydro-3-deoxy-L-pentonate → 2,5-Dioxopentanoate + H2O in the cytosol. 2-Dehydro-3-deoxy-L-arabinonate hydro-lyase (EC 4.2.1.43), encoded by ECNA114_RS15530 or WP_000048190.1. MetaNetX MNXR7131.
- L-ascorbate-6-phosphate + H2O → 3-keto-L-gulonate-6-phosphate + H+ in the cytosol. L-ascorbate 6-phosphate lactonase (EC 3.1.1.-), encoded by ECNA114_RS16710. MetaNetX MNXR68413.
- D-Galactarate → 5-Dehydro-4-deoxy-D-glucarate + H2O in the cytosol. galactarate dehydratase (EC 4.2.1.42), encoded by (ECNA114_RS19765 or WP_001273763.1) or (ECNA114_RS15460 or WP_001226629.1 or WP_000699407.1 or ECNA114_RS22120). MetaNetX MNXR2498.
- 5-Dehydro-4-deoxy-D-glucarate → 2-Hydroxy-3-oxopropanoate + Pyruvate in the cytosol. 5-dehydro-4-deoxyglucarate aldolase (EC 4.1.2.20), encoded by ECNA114_RS19755. MetaNetX MNXR2674.
- 2-Hydroxy-3-oxopropanoate + Pyruvate ⇌ 2-Dehydro-3-deoxy-D-glucarate in the cytosol. 2-dehydro-3-deoxyglucarate aldolase (EC 4.1.2.20), encoded by ECNA114_RS19755. MetaNetX MNXR6097.
- D-glucarate(2-) → 5-Dehydro-4-deoxy-D-glucarate + H2O in the cytosol. glucarate dehydratase (EC 4.2.1.40), encoded by WP_000211784.1 or ECNA114_RS12985 or WP_000098246.1. MetaNetX MNXR2675.
- D-glucarate(2-) → 2-Dehydro-3-deoxy-D-glucarate + H2O in the cytosol. D-glucarate hydro-lyase (EC 4.2.1.40), encoded by WP_000098246.1 or ECNA114_RS12985 or WP_000211784.1. MetaNetX MNXR17798.
- L-gulono-1,4-lactone + H2O ⇌ L-gulonate + H+ in the cytosol. L-Gulono-1,4-lactone lactonohydrolase, encoded by WP_000152940.1 or WP_000635528.1.